One subsystem of 892_or_mb1_mdr_rdr_dp_mb2_lib_bz_fix (JorgeAEP/JorgeEspejel_MasterThesis), a genome-scale metabolic model of an organism or community that the file does not name: 147 reactions and 174 genes.
The model file names no subsystems; reactions are grouped by the subsystem or pathway that their identifiers have in BiGG, VMH, KEGG or MetaCyc, so a group may be only a fragment of its pathway.

1. 2-dehydro-3-deoxy-D-arabinonate Aldolase
   2-dehydro-3-deoxy-D-arabinonate <-> Glycolaldehyde + Pyruvate  (cytosol)
   Genes: OIDAAP_03273 or OIDAAP_03850

2. 2-dehydro-3-deoxy-6-phosphogalactonate aldolase, EC 4.1.2.21, 4.1.2.55
   2-Dehydro-3-deoxy-D-galactonate 6-phosphate <-> Glyceraldehyde 3-phosphate + Pyruvate  (cytosol)

3. Glyceraldehyde-3-phosphate phosphatase
   Glyceraldehyde 3-phosphate + H2O -> D-Glyceraldehyde + Phosphate  (cytosol)
   Genes: OIDAAP_00521

4. Alcohol dehydrogenase (glycerol), EC 1.1.1.21, 1.1.1.72
   D-Glyceraldehyde + H+ + NADH <-> Glycerol + NAD+  (cytosol)
   Genes: OIDAAP_00333 or OIDAAP_01413 or OIDAAP_01717 or OIDAAP_01855 or OIDAAP_02534 or OIDAAP_04775 or OIDAAP_05046

5. Glycerol dehydrogenase, EC 1.1.1.6
   Glycerol + NAD+ -> Dihydroxyacetone + H+ + NADH  (cytosol)
   Genes: OIDAAP_01581

6. Dihydroxyacetone phosphotransferase, EC 2.7.1.121
   Dihydroxyacetone + Phosphoenolpyruvate -> Dihydroxyacetone phosphate + Pyruvate  (cytosol)
   Genes: OIDAAP_01257 or (OIDAAP_01257 and OIDAAP_02598 and OIDAAP_03569) or (OIDAAP_01252 and OIDAAP_01256 and OIDAAP_01257 and OIDAAP_02598)

7. Alkaline phosphatase, EC 3.1.3.1, 3.1.3.2
   Dihydroxyacetone phosphate + H2O -> Dihydroxyacetone + Phosphate  (cytosol)
   Genes: OIDAAP_01348 or OIDAAP_04896

8. L-fuculose 1-phosphate aldolase, EC 4.1.2.17
   L-Fuculose 1-phosphate <-> Dihydroxyacetone phosphate + L-Lactaldehyde  (cytosol)
   Genes: OIDAAP_01070 or OIDAAP_02920 or OIDAAP_05003

9. Glycerol-3-phosphate dehydrogenase (NADP), EC 1.1.1.94
   Glycerol 3-phosphate + NADP+ <-> Dihydroxyacetone phosphate + H+ + NADPH  (cytosol)
   Genes: OIDAAP_04126

10. Tagatose-bisphosphate aldolase, EC 4.1.2.40
   D-Tagatose 1,6-biphosphate <-> Dihydroxyacetone phosphate + Glyceraldehyde 3-phosphate  (cytosol)
   Genes: OIDAAP_03270

11. Lactaldehyde dehydrogenase, EC 1.2.1.22
   H2O + L-Lactaldehyde + NAD+ -> 2 H+ + L-Lactate + NADH  (cytosol)
   Genes: OIDAAP_01717 or OIDAAP_01858 or OIDAAP_02534 or OIDAAP_03814

12. Lacaldehyde reductase (S-propane-1,2-diol forming), EC 1.1.1.77
   H+ + L-Lactaldehyde + NADH <-> (S)-Propane-1,2-diol + NAD+  (cytosol)
   Genes: OIDAAP_00333 or OIDAAP_01413

13. Methylisocitrate lyase, EC 4.1.3.30
   Methylisocitrate <-> Pyruvate + Succinate  (cytosol)
   Genes: OIDAAP_03947 or OIDAAP_06023

14. 3-oxoacid CoA-transferase (Succinyl-CoA: 3-methylbutanoate)
   3-Methylbutanoic acid + Succinyl-CoA <-> Isovaleryl-CoA + Succinate  (cytosol)

15. 3-Methylbutanoyl-CoA:(acceptor) 2,3-oxidoreductase, EC 1.3.8.4, 1.3.8.7, 1.3.99.10
   FAD + Isovaleryl-CoA <-> FADH2 + 3-Methylbut-2-enoyl-CoA  (cytosol)
   Genes: OIDAAP_05768

16. Glycerol kinase, EC 2.7.1.30
   ATP + Glycerol -> ADP + Glycerol 3-phosphate + H+  (cytosol)
   Genes: OIDAAP_05916

17. Glycerol-3-phosphatase, EC 3.1.3.2, 3.1.3.21
   Glycerol 3-phosphate + H2O -> Glycerol + Phosphate  (cytosol)
   Genes: OIDAAP_02483

18. 2-dehydro-D-gluconate reductase (NADH)
   2-Dehydro-D-gluconate + H+ + NADH -> D-Gluconate + NAD+  (cytosol)
   Genes: OIDAAP_02858 or OIDAAP_03935

19. 5-keto-D-gluconate 5-reductase
   D-Gluconate + NAD+ <-> 5-Dehydro-D-gluconate + H+ + NADH  (cytosol)
   Genes: OIDAAP_04558 or OIDAAP_04780

20. 5-dehydro-D-gluconate reductase, EC 1.1.1.69
   5-Dehydro-D-gluconate + H+ + NADPH -> D-Gluconate + NADP+  (cytosol)
   Genes: OIDAAP_04780

21. Gluconokinase, EC 2.7.1.12
   ATP + D-Gluconate -> 6-Phospho-D-gluconate + ADP + H+  (cytosol)
   Genes: OIDAAP_05831

22. Phosphogluconate phosphatase
   6-Phospho-D-gluconate + H2O -> D-Gluconate + Phosphate  (cytosol)
   Genes: OIDAAP_01465 or OIDAAP_04896

23. L-idonate 5-dehydrogenase, EC 1.1.1.264, 1.1.1.366
   5-Dehydro-D-gluconate + H+ + NADH <-> L-Idonate + NAD+  (cytosol)
   Genes: OIDAAP_04781

24. L-indonate 5-dehydrogenase (NADP), EC 1.1.1.264
   5-Dehydro-D-gluconate + H+ + NADPH -> L-Idonate + NADP+  (cytosol)
   Genes: OIDAAP_04781

25. 2-dehydro-D-gluconate reductase (NADPH), EC 1.1.1.215
   2-Dehydro-D-gluconate + H+ + NADPH -> D-Gluconate + NADP+  (cytosol)
   Genes: OIDAAP_02858 or OIDAAP_03935

26. 2hh24dd hydratase
   2-Hydroxyhepta-2-4-dienedioate + H2O -> 2,4-Dihydroxyhept-2-enedioate  (cytosol)
   Genes: OIDAAP_01636

27. 2,4-dihydroxyhept-2-ene-1,7-dioic acid aldolase, EC 4.1.2.52
   2,4-Dihydroxyhept-2-enedioate -> Pyruvate + Succinic semialdehyde  (cytosol)
   Genes: OIDAAP_02988 or (OIDAAP_02988 and OIDAAP_03716)

28. 2-Inosose dehydratase, EC 4.2.1.44
   2-Inosose -> D-2,3-Diketo 4-deoxy-epi-inositol + H2O  (cytosol)
   Genes: OIDAAP_03527

29. Arabinose-5-phosphate isomerase, EC 5.3.1.13
   D-Ribulose 5-phosphate <-> D-Arabinose 5-phosphate  (cytosol)
   Genes: OIDAAP_04409

30. N-acetylmuramate 6-phosphate hydrolase, EC 4.2.1.126
   N-acetylmuramate 6-phosphate + H2O -> N-Acetyl-D-glucosamine 6-phosphate + D-Lactate  (cytosol)
   Genes: OIDAAP_02695

31. N-acetylglucosamine-6-phosphate deacetylase, EC 3.5.1.25
   N-Acetyl-D-glucosamine 6-phosphate + H2O -> Acetate + D-Glucosamine 6-phosphate  (cytosol)
   Genes: OIDAAP_00126 or OIDAAP_02692

32. Glucosamine-6-phosphate deaminase, EC 3.5.99.6
   D-Glucosamine 6-phosphate + H2O -> D-Fructose 6-phosphate + Ammonium  (cytosol)
   Genes: OIDAAP_00127 or OIDAAP_02807

33. D-fructose 6-phosphate phosphatase
   D-Fructose 6-phosphate + H2O -> D-Fructose + Phosphate  (cytosol)
   Genes: OIDAAP_04896

34. Hexokinase (D-fructose:ATP), EC 2.7.1.1, 2.7.1.4
   ATP + D-Fructose -> ADP + D-Fructose 6-phosphate + H+  (cytosol)

35. Mannitol-1-phosphate 5-dehydrogenase, EC 1.1.1.17
   D-Mannitol 1-phosphate + NAD+ <-> D-Fructose 6-phosphate + H+ + NADH  (cytosol)

36. Mannose-6-phosphate isomerase, EC 5.3.1.8
   D-Mannose 6-phosphate <-> D-Fructose 6-phosphate  (cytosol)
   Genes: OIDAAP_00372 or OIDAAP_01389 or OIDAAP_05233

37. Sorbitol-6-phosphate dehydrogenase, EC 1.1.1.140
   NAD+ + D-Sorbitol 6-phosphate <-> D-Fructose 6-phosphate + H+ + NADH  (cytosol)

38. N-acetylmannosamine 6-phosphate epimerase, EC 5.1.3.9
   N-Acetyl-D-mannosamine 6-phosphate <-> N-Acetyl-D-glucosamine 6-phosphate  (cytosol)
   Genes: OIDAAP_05973

39. N-Acetylneuraminate lyase, EC 4.1.3.3
   N-Acetylneuraminate -> N-Acetyl-D-mannosamine + Pyruvate  (cytosol)
   Genes: OIDAAP_05580

40. N-acetyl-D-mannosamine kinase, EC 2.7.1.60
   N-Acetyl-D-mannosamine + ATP -> N-Acetyl-D-mannosamine 6-phosphate + ADP + H+  (cytosol)
   Genes: OIDAAP_00128 or OIDAAP_05974 or OIDAAP_03567

41. Adenosine hydrolase, EC 3.2.2.1, 3.2.2.7, 3.2.2.8
   Adenosine + H2O -> Adenine + D-Ribose  (cytosol)
   Genes: OIDAAP_00075

42. Ribokinase, EC 2.7.1.15
   ATP + D-Ribose -> ADP + H+ + Alpha-D-Ribose 5-phosphate  (cytosol)
   Genes: OIDAAP_01224 or OIDAAP_03374 or OIDAAP_03634

43. Phosphopentomutase, EC 5.4.2.2, 5.4.2.7
   Alpha-D-Ribose 1-phosphate <-> Alpha-D-Ribose 5-phosphate  (cytosol)
   Genes: OIDAAP_02637 or OIDAAP_03372

44. Ribose 5-phosphate phosphatase
   H2O + Alpha-D-Ribose 5-phosphate -> Phosphate + D-Ribose  (cytosol)
   Genes: OIDAAP_02483 or OIDAAP_04896

45. Alcohol dehydrogenase (methanol), EC 1.1.1.244
   Methanol + NAD+ <-> Formaldehyde + H+ + NADH  (cytosol)
   Genes: OIDAAP_01413

46. Alcohol dehydrogenase (butanol), EC 1.1.1.-
   Butanol + NAD+ <-> Butanal + H+ + NADH  (cytosol)
   Genes: OIDAAP_00333 or OIDAAP_05046

47. Aldehyde dehydrogenase (butanal, NAD)
   Butanal + H2O + NAD+ -> Butyrate (n-C4:0) + 2 H+ + NADH  (cytosol)
   Genes: OIDAAP_03814

48. Acetyl-CoA:butyrate-CoA transferase, EC 2.8.3.8
   Acetyl-CoA + Butyrate (n-C4:0) -> Acetate + Butanoyl-CoA  (cytosol)
   Genes: OIDAAP_02879

49. Aldehyde dehydrogenase (phenylacetaldehyde, NAD), EC 1.2.1.39, 1.2.1.5
   H2O + NAD+ + Phenylacetaldehyde <-> 2 H+ + NADH + Phenylacetic acid  (cytosol)
   Genes: OIDAAP_01717 or OIDAAP_01858 or OIDAAP_03814

50. Phenylacetate-CoA ligase, EC 6.2.1.30
   ATP + CoA + Phenylacetic acid -> AMP + Phenylacetyl-CoA + Diphosphate  (cytosol)
   Genes: OIDAAP_04397

51. Ring 1,2-phenylacetyl-CoA epoxidase (NADPH)
   H+ + NADPH + O2 + Phenylacetyl-CoA -> H2O + NADP+ + Ring 1,2-epoxyphenylacetyl-CoA  (cytosol)

52. Ring 1,2-epoxyphenylacetyl-CoA isomerase (oxepin-CoA forming)
   Ring 1,2-epoxyphenylacetyl-CoA <-> 2-oxepin-2(3H)-ylideneacetyl-CoA  (cytosol)
   Genes: OIDAAP_01890

53. Oxepin-CoA hydrolase/ 3-oxo-5,6-dehydrosuberyl-CoA semialdehyde dehydrogenase (NADP+)
   2-oxepin-2(3H)-ylideneacetyl-CoA + 2 H2O + NADP+ -> 3-oxo-5,6-dehydrosuberyl-CoA + 2 H+ + NADPH  (cytosol)
   Genes: OIDAAP_04701

54. 3-oxo-5,6-dehydrosuberyl-CoA thiolase, EC 2.3.1.223
   3-oxo-5,6-dehydrosuberyl-CoA + CoA -> 2,3-dehydroadipyl-CoA + Acetyl-CoA  (cytosol)
   Genes: OIDAAP_01890

55. 2,3-dehydroadipyl-CoA hydratase, EC 4.2.1.17
   2,3-dehydroadipyl-CoA + H2O <-> (3S)-3-Hydroxyadipyl-CoA  (cytosol)
   Genes: OIDAAP_00197

56. Acetyl-CoA:hexanoate-CoA transferase, EC 2.8.3.8
   Acetyl-CoA + Hexanoate (n-C6:0) -> Acetate + Hexanoyl-CoA (n-C6:0CoA)  (cytosol)
   Genes: OIDAAP_02879

57. Aldehyde dehydrogenase (propanal, NADP)
   H2O + NADP+ + Propanal -> 2 H+ + NADPH + Propionate (n-C3:0)  (cytosol)
   Genes: OIDAAP_01717

58. Acetate-CoA ligase (ADP-forming), EC 6.2.1.13
   ATP + CoA + Propionate (n-C3:0) -> ADP + Phosphate + Propanoyl-CoA  (cytosol)
   Genes: OIDAAP_04130

59. Propanoyl-CoA:NADP+ 2-oxidoreductase, EC 1.3.1.-, 1.3.1.84
   NADP+ + Propanoyl-CoA <-> H+ + NADPH + Propenoyl-CoA  (cytosol)
   Genes: OIDAAP_02292

60. Phosphate acetyltransferase, EC 2.3.1.222, 2.3.1.8
   Phosphate + Propanoyl-CoA -> CoA + Propanoyl phosphate  (cytosol)
   Genes: OIDAAP_02159

61. Propionate kinase, EC 2.7.2.15
   ADP + Propanoyl phosphate <-> ATP + Propionate (n-C3:0)  (cytosol)
   Genes: OIDAAP_02573 or OIDAAP_02600

62. Allantoate amidohydrolase, EC 3.5.3.9
   Allantoate + 2 H2O + 2 H+ -> CO2 + 2 Ammonium + (-)-Ureidoglycolate  (cytosol)
   Genes: OIDAAP_01774 or OIDAAP_03479 or OIDAAP_03737

63. Altronate hydrolase, EC 4.2.1.7
   D-Altronate -> 2-Dehydro-3-deoxy-D-gluconate + H2O  (cytosol)
   Genes: OIDAAP_00042 or OIDAAP_00043 or OIDAAP_01798 or OIDAAP_05833

64. 2-dehydro-3-deoxygluconokinase, EC 2.7.1.178, 2.7.1.45
   2-Dehydro-3-deoxy-D-gluconate + ATP -> 2-Dehydro-3-deoxy-D-gluconate 6-phosphate + ADP + H+  (cytosol)
   Genes: OIDAAP_04961

65. L-ascorbate 6-phosphate lactonase, EC 3.1.1.-
   L-ascorbate-6-phosphate + H2O -> 3-keto-L-gulonate-6-phosphate + H+  (cytosol)
   Genes: OIDAAP_05087

66. 3-keto-L-gulonate 6-phosphate decarboxylase, EC 4.1.1.85
   3-keto-L-gulonate-6-phosphate + H+ -> CO2 + L-Xylulose 5-phosphate  (cytosol)

67. L-xylulose 5-phosphate 3-epimerase, EC 5.-.-.-, 5.1.3.22
   L-Xylulose 5-phosphate -> L-Ribulose 5-phosphate  (cytosol)

68. L-ribulose-phosphate 4-epimerase, EC 5.1.3.4
   L-Ribulose 5-phosphate <-> D-Xylulose 5-phosphate  (cytosol)
   Genes: OIDAAP_01070

69. 3,5-cyclic-nucleotide phosphodiesterase
   H2O + Cyclic diguanosine monophosphate -> H+ + 5-Phosphoguanylyl(3->5)guanosine  (cytosol)
   Genes: OIDAAP_00323 or OIDAAP_00388 or OIDAAP_02368 or OIDAAP_02484 or OIDAAP_03417 or OIDAAP_03741 or OIDAAP_04730 or OIDAAP_05526 or OIDAAP_06250

70. Cytidine hydrolase, EC 3.2.2.3, 3.2.2.8
   Cytidine + H2O -> Cytosine + D-Ribose  (cytosol)
   Genes: OIDAAP_00075

71. 2-Deoxy-5-Keto-D-gluconate kinase, EC 2.7.1.92
   ATP + 2-Deoxy-5-keto-D-gluconic acid -> ADP + 2-Deoxy-5-keto-D-gluconic acid 6-phosphate + H+  (cytosol)
   Genes: OIDAAP_03525 or OIDAAP_03528

72. 2-Deoxy-5-keto-D-gluconate 6-phosphate aldolase, EC 4.1.2.29
   2-Deoxy-5-keto-D-gluconic acid 6-phosphate -> Dihydroxyacetone phosphate + Malonate semialdehyde  (cytosol)

73. 2,3-diaminopropionate amonnia lyase, EC 4.3.1.15
   2,3-diaminopropionate + H2O -> 2 Ammonium + Pyruvate  (cytosol)
   Genes: OIDAAP_02916

74. Diacetylchitobiose-6-phosphate hydrolase
   Diacetylchitobiose-6-phosphate + H2O -> N-Acetyl-D-glucosamine 6-phosphate + N-Acetyl-D-glucosamine  (cytosol)

75. 2,5-diketo-D-gluconate reductase
   2,5-diketo-D-gluconate + H+ + NADPH -> 2-Dehydro-L-gulonate + NADP+  (cytosol)
   Genes: OIDAAP_04510

76. 2-Dehydro-L-gulonate reductase to gluconate (NADH)
   2-Dehydro-L-gulonate + H+ + NADH -> D-Gluconate + NAD+  (cytosol)
   Genes: OIDAAP_03935

77. 2-Dehydro-L-gulonate reductase to gluconate (NADPH)
   2-Dehydro-L-gulonate + H+ + NADPH -> D-Gluconate + NADP+  (cytosol)
   Genes: OIDAAP_03935

78. 2-dehydro-L-gulonate reductase (NADH)
   2-Dehydro-L-gulonate + H+ + NADH -> L-Idonate + NAD+  (cytosol)
   Genes: OIDAAP_02858 or OIDAAP_03935

79. 2-dehydro-L-gulonate reductase (NADPH)
   2-Dehydro-L-gulonate + H+ + NADPH -> L-Idonate + NADP+  (cytosol)
   Genes: OIDAAP_02858 or OIDAAP_03935

80. 2,5-diketo-D-gluconate reductase (NADH)
   2,5-diketo-D-gluconate + H+ + NADH -> 5-Dehydro-D-gluconate + NAD+  (cytosol)
   Genes: OIDAAP_02858 or OIDAAP_03935

81. 2,5-diketo-D-gluconate reductase (NADPH), EC 1.1.1.215
   2,5-diketo-D-gluconate + H+ + NADPH -> 5-Dehydro-D-gluconate + NADP+  (cytosol)
   Genes: OIDAAP_02858 or OIDAAP_03935

82. Deoxyribokinase, EC 2.7.1.15
   ATP + Deoxyribose -> 2-Deoxy-D-ribose 5-phosphate + ADP + H+  (cytosol)
   Genes: OIDAAP_03374

83. Deoxyribose-phosphate aldolase, EC 4.1.2.4
   2-Deoxy-D-ribose 5-phosphate -> Acetaldehyde + Glyceraldehyde 3-phosphate  (cytosol)
   Genes: OIDAAP_03081

84. Aldehyde dehydrogenase (acetaldehyde, NAD), EC 1.2.1.3, 1.2.1.5
   Acetaldehyde + H2O + NAD+ -> Acetate + 2 H+ + NADH  (cytosol)
   Genes: OIDAAP_01717 or OIDAAP_01858 or OIDAAP_02534 or OIDAAP_02609 or OIDAAP_02902 or OIDAAP_03425 or OIDAAP_03814 or OIDAAP_05940

85. Aldehyde dehydrogenase (acetaldehyde, NADP), EC 1.2.1.-, 1.2.1.4, 1.2.1.5
   Acetaldehyde + H2O + NADP+ -> Acetate + 2 H+ + NADPH  (cytosol)
   Genes: OIDAAP_00618 or OIDAAP_00701 or OIDAAP_01717 or OIDAAP_01858 or OIDAAP_03425 or OIDAAP_03814 or OIDAAP_05940

86. Phosphopentomutase 2 (deoxyribose), EC 5.4.2.7
   2-Deoxy-D-ribose 1-phosphate <-> 2-Deoxy-D-ribose 5-phosphate  (cytosol)
   Genes: OIDAAP_02637

87. D(-)-tartrate dehydratase, EC 4.2.1.81
   D-tartrate -> H2O + Oxaloacetate  (cytosol)
   Genes: OIDAAP_02717

88. D-fructose 1-phosphate phosphatase
   D-Fructose 1-phosphate + H2O -> D-Fructose + Phosphate  (cytosol)
   Genes: OIDAAP_04896

89. Formyl-CoA Transferase, EC 2.8.3.16
   Formyl-CoA(4-) + Oxalate <-> Formate + Oxalyl-CoA  (cytosol)
   Genes: OIDAAP_04139

90. Fructoselysine Kinase
   ATP + Fructoselysine -> ADP + Fructoselysine Phosphate + H+  (cytosol)
   Genes: OIDAAP_03355

91. Fructoselysine phosphate deglycase
   Fructoselysine Phosphate + H2O <-> D-Glucose 6-phosphate + L-Lysine  (cytosol)
   Genes: OIDAAP_03354

92. Phosphoglucomutase, EC 5.4.2.2, 5.4.2.5, 5.4.2.8
   D-Glucose 1-phosphate <-> D-Glucose 6-phosphate  (cytosol)
   Genes: OIDAAP_03372 or OIDAAP_04787 or OIDAAP_04896

93. Alpha,alpha-trehalose-phosphate synthase (UDP-forming), EC 2.4.1.15
   D-Glucose 6-phosphate + UDPglucose -> H+ + Alpha,alpha'-Trehalose 6-phosphate + UDP  (cytosol)
   Genes: OIDAAP_02599

94. Trehalose-6-phosphate hydrolase, EC 3.2.1.122, 3.2.1.93
   H2O + Alpha,alpha'-Trehalose 6-phosphate -> D-Glucose 6-phosphate + D-Glucose  (cytosol)
   Genes: OIDAAP_00371

95. Trehalose-phosphatase, EC 3.1.3.12
   H2O + Alpha,alpha'-Trehalose 6-phosphate -> Phosphate + Trehalose  (cytosol)
   Genes: OIDAAP_02600

96. Maltose trehalose isomerase, EC 5.4.99.16
   Trehalose <-> Maltose  (cytosol)

97. Glycerol-2-phosphate phosphatase, EC 3.1.3.19
   Glycerol 2-phosphate + H2O -> Glycerol + Phosphate  (cytosol)
   Genes: OIDAAP_04735

98. Galactarate dehydratase, EC 4.2.1.42
   D-Galactarate -> 5-Dehydro-4-deoxy-D-glucarate + H2O  (cytosol)
   Genes: OIDAAP_01059

99. 5-dehydro-4-deoxyglucarate aldolase, EC 4.1.2.20
   5-Dehydro-4-deoxy-D-glucarate -> 2-Hydroxy-3-oxopropanoate + Pyruvate  (cytosol)
   Genes: OIDAAP_03716

100. Hydroxypyruvate isomerase, EC 5.3.1.22
   Hydroxypyruvate <-> 2-Hydroxy-3-oxopropanoate  (cytosol)
   Genes: OIDAAP_04975

101. Tartronate semialdehyde reductase, EC 1.1.1.60
   2-Hydroxy-3-oxopropanoate + H+ + NADH <-> (R)-Glycerate + NAD+  (cytosol)
   Genes: OIDAAP_01230 or OIDAAP_03927 or OIDAAP_03929

102. Galactonate dehydratase, EC 4.2.1.140, 4.2.1.6
   D-Galactonate -> 2-Dehydro-3-deoxy-D-galactonate + H2O  (cytosol)
   Genes: OIDAAP_04318

103. 2-dehydro-3-deoxygalactonokinase, EC 2.7.1.178, 2.7.1.58
   2-Dehydro-3-deoxy-D-galactonate + ATP -> 2-Dehydro-3-deoxy-D-galactonate 6-phosphate + ADP + H+  (cytosol)
   Genes: OIDAAP_03375

104. A-galactosidase (melibiose), EC 3.2.1.22
   H2O + Melibiose -> D-Galactose + D-Glucose  (cytosol)
   Genes: OIDAAP_01537 or OIDAAP_06000

105. Gamma-glutamyl-gamma aminobutyric acid dehydrogenase, EC 1.2.1.-
   Gamma-glutamyl-gamma-butyraldehyde + H2O + NADP+ <-> Gamma-glutamyl-gamma aminobutyric acid + 2 H+ + NADPH  (cytosol)
   Genes: OIDAAP_05940

106. Gamma-glutamyl-gamma-aminobutyric acid hydrolase, EC 3.5.1.94
   Gamma-glutamyl-gamma aminobutyric acid + H2O -> 4-Aminobutanoate + L-Glutamate  (cytosol)
   Genes: OIDAAP_01036

107. Glycine transaminase, EC 2.6.1.4, 2.6.1.44
   L-Glutamate + Glyoxylate -> 2-Oxoglutarate + Glycine  (cytosol)
   Genes: OIDAAP_01891

108. Glucarate dehydratase, EC 4.2.1.40
   D-Glucarate -> 5-Dehydro-4-deoxy-D-glucarate + H2O  (cytosol)
   Genes: OIDAAP_04326

109. Galactitol-1-phosphate dehydrogenase, EC 1.1.1.251
   Galactitol 1-phosphate + NAD+ <-> H+ + NADH + D-Tagatose 6-phosphate  (cytosol)

110. Glucuronate isomerase (D-glucuronate), EC 5.3.1.12
   D-Glucuronate <-> D-Fructuronate  (cytosol)
   Genes: OIDAAP_04560

111. Mannonate oxidoreductase, EC 1.1.1.57
   D-Mannonate + NAD+ <-> D-Fructuronate + H+ + NADH  (cytosol)
   Genes: OIDAAP_04553

112. Glucuronate isomerase (D-galacturonate), EC 5.3.1.12
   D-Galacturonate <-> D-Tagaturonate  (cytosol)
   Genes: OIDAAP_04560

113. Tagaturonate reductase, EC 1.1.1.58
   D-Altronate + NAD+ <-> H+ + NADH + D-Tagaturonate  (cytosol)

114. 3-phosphohydroxypyruvate phosphatase
   3-Phosphohydroxypyruvate + H2O -> Hydroxypyruvate + Phosphate  (cytosol)
   Genes: OIDAAP_04990

115. Hydroxypyruvate reductase (NADH), EC 1.1.1.26, 1.1.1.29, 1.1.1.81
   H+ + Hydroxypyruvate + NADH -> (R)-Glycerate + NAD+  (cytosol)
   Genes: OIDAAP_00040 or OIDAAP_01573 or OIDAAP_02771 or OIDAAP_02858 or OIDAAP_03935 or OIDAAP_04498 or OIDAAP_05933

116. Hydroxypyruvate reductase (NADPH), EC 1.1.1.79, 1.1.1.81
   H+ + Hydroxypyruvate + NADPH -> (R)-Glycerate + NADP+  (cytosol)
   Genes: OIDAAP_02858 or OIDAAP_03935 or OIDAAP_04440 or OIDAAP_04498 or OIDAAP_05933

117. Ketoinositol reductase
   2-Inosose + H+ + NADPH -> Myo-Inositol + NADP+  (cytosol)
   Genes: OIDAAP_00953 or OIDAAP_03522

118. B-galactosidase, EC 3.2.1.108, 3.2.1.23
   H2O + Lactose -> D-Galactose + D-Glucose  (periplasm)
   Genes: OIDAAP_00581

119. Malate decarboxylating oxidoreductase (decarboxylating), EC 1.1.1.83
   D-Malate + NAD+ -> CO2 + NADH + Pyruvate  (cytosol)
   Genes: OIDAAP_01364 or OIDAAP_02340

120. 2-methylcitrate dehydratase, EC 4.2.1.79
   2-Methylcitrate -> Cis-2-Methylaconitate + H2O  (cytosol)
   Genes: OIDAAP_06022

121. 2-methylisocitrate dehydratase, EC 4.2.1.99
   Cis-2-Methylaconitate + H2O <-> Methylisocitrate  (cytosol)
   Genes: OIDAAP_03705

122. Maltodextrin glucosidase (maltoheptaose), EC 3.2.1.20
   H2O + Maltoheptaose -> D-Glucose + Maltohexaose  (cytosol)
   Genes: OIDAAP_00371 or OIDAAP_06000

123. Maltodextrin glucosidase (maltohexaose), EC 3.2.1.20
   H2O + Maltohexaose -> D-Glucose + Maltopentaose  (cytosol)
   Genes: OIDAAP_00371 or OIDAAP_06000

124. Maltodextrin glucosidase (maltopentaose), EC 3.2.1.20, 3.2.1.74
   H2O + Maltopentaose -> D-Glucose + Maltotetraose  (cytosol)
   Genes: OIDAAP_00371 or OIDAAP_06000

125. Maltodextrin glucosidase (maltotetraose)
   H2O + Maltotetraose -> D-Glucose + Maltotriose  (cytosol)
   Genes: OIDAAP_00371 or OIDAAP_06000

126. Maltodextrin glucosidase (maltotriose), EC 3.2.1.20
   H2O + Maltotriose -> D-Glucose + Maltose  (cytosol)
   Genes: OIDAAP_00371 or OIDAAP_06000

127. Methylmalonyl-CoA mutase
   Succinyl-CoA -> (S)-Methylmalonyl-CoA  (cytosol)
   Genes: OIDAAP_04595

128. Methylmalonyl-CoA decarboxylase, EC 4.1.1.41, 4.1.1.9
   H+ + (S)-Methylmalonyl-CoA -> CO2 + Propanoyl-CoA  (cytosol)

129. Methylmalonyl-CoA epimerase, EC 5.1.99.1
   (R)-Methylmalonyl-CoA <-> (S)-Methylmalonyl-CoA  (cytosol)
   Genes: OIDAAP_03810 or OIDAAP_03991

130. Methylmalonyl-CoA mutase, EC 5.4.99.2
   Succinyl-CoA -> (R)-Methylmalonyl-CoA  (cytosol)
   Genes: OIDAAP_04595 or (OIDAAP_02134 and OIDAAP_02136)

131. D-mannonate hydrolyase, EC 4.2.1.8
   D-Mannonate -> 2-Dehydro-3-deoxy-D-gluconate + H2O  (cytosol)
   Genes: OIDAAP_02088

132. 2-oxopent-4-enoate hydratase, EC 4.2.1.80
   H2O + 2-Oxopent-4-enoate -> 4-Hydroxy-2-oxopentanoate  (cytosol)
   Genes: OIDAAP_01628 or OIDAAP_01636

133. 4-hydroxy-2-oxopentanoate aldolase, EC 4.1.2.n4, 4.1.3.39
   4-Hydroxy-2-oxopentanoate -> Acetaldehyde + Pyruvate  (cytosol)

134. Phosphoglycolate phosphatase, EC 3.1.3.18
   2-Phosphoglycolate + H2O -> Glycolate + Phosphate  (cytosol)
   Genes: OIDAAP_00455 or OIDAAP_02003 or OIDAAP_03023 or OIDAAP_05754 or OIDAAP_02154 or OIDAAP_03054

135. Glycolate oxidase
   Glycolate + Ubiquinone-8 -> Glyoxylate + Ubiquinol-8  (cytosol)
   Genes: OIDAAP_02686 or (OIDAAP_02250 and OIDAAP_02252 and OIDAAP_02254)

136. Glycolate oxidase
   Glycolate + Menaquinone 8 -> Glyoxylate + Menaquinol 8  (cytosol)
   Genes: OIDAAP_02686 or (OIDAAP_02250 and OIDAAP_02252 and OIDAAP_02254)

137. Glycolate oxidase
   2-Demethylmenaquinone 8 + Glycolate -> 2-Demethylmenaquinol 8 + Glyoxylate  (cytosol)
   Genes: OIDAAP_02686 or (OIDAAP_02250 and OIDAAP_02252 and OIDAAP_02254)

138. Phosphomannomutase, EC 5.4.2.8
   D-Mannose 1-phosphate <-> D-Mannose 6-phosphate  (cytosol)
   Genes: OIDAAP_03313 or OIDAAP_03372

139. Mannose 6-phosphate phosphatase
   H2O + D-Mannose 6-phosphate -> D-Mannose + Phosphate  (cytosol)
   Genes: OIDAAP_00521

140. Sucrose hydrolyzing enzyme, EC 2.4.1.10, 2.4.1.4, 2.4.1.9, 3.2.1.10, 3.2.1.20, 3.2.1.26, 3.2.1.48
   H2O + Sucrose -> D-Fructose + D-Glucose  (cytosol)
   Genes: OIDAAP_00371

141. L(+)-tartrate dehydratase, EC 4.2.1.32
   L-tartrate -> H2O + Oxaloacetate  (cytosol)
   Genes: OIDAAP_06131

142. Alpha,alpha-trehalase (periplasm), EC 3.2.1.28
   H2O + Trehalose -> 2 D-Glucose  (periplasm)
   Genes: OIDAAP_00442

143. UDPglucose 4-epimerase, EC 5.1.3.2
   UDPglucose <-> UDPgalactose  (cytosol)
   Genes: OIDAAP_00654 or OIDAAP_01016 or OIDAAP_03586 or OIDAAP_03587 or OIDAAP_03628 or OIDAAP_04082 or OIDAAP_04095 or OIDAAP_04412 or OIDAAP_04863 or OIDAAP_04877

144. Uridine hydrolase, EC 3.2.2.3
   H2O + Uridine -> D-Ribose + Uracil  (cytosol)
   Genes: OIDAAP_00075

145. Acyl-CoA dehydrogenase (pentanoyl-CoA)
   FAD + Pentanoyl-CoA <-> FADH2 + Pent-2-enoyl-CoA  (cytosol)
   Genes: OIDAAP_00068 or OIDAAP_01869 or OIDAAP_02372 or OIDAAP_02567 or OIDAAP_04547

146. Xylose isomerase, EC 5.3.1.5
   D-Xylose <-> D-Xylulose  (cytosol)
   Genes: OIDAAP_05615

147. Xylulokinase, EC 2.7.1.17
   ATP + D-Xylulose -> ADP + H+ + D-Xylulose 5-phosphate  (cytosol)
   Genes: OIDAAP_00079 or OIDAAP_01466

Genes: OIDAAP_03273, OIDAAP_03850, OIDAAP_02858, OIDAAP_03935, OIDAAP_01636, OIDAAP_03527, OIDAAP_04780, OIDAAP_04558, OIDAAP_04409, OIDAAP_04130, OIDAAP_02695, OIDAAP_05580, OIDAAP_00075, OIDAAP_00126, OIDAAP_02692, OIDAAP_01413, OIDAAP_00333, OIDAAP_01717, OIDAAP_01855, OIDAAP_02534, OIDAAP_04775, OIDAAP_05046, OIDAAP_01858, OIDAAP_03814, OIDAAP_02609, OIDAAP_02902, OIDAAP_03425, OIDAAP_05940, OIDAAP_00618, OIDAAP_00701, OIDAAP_01348, OIDAAP_04896, OIDAAP_01774, OIDAAP_03479, OIDAAP_03737, OIDAAP_00042, OIDAAP_00043, OIDAAP_01798, OIDAAP_05833, OIDAAP_05973, OIDAAP_00128, OIDAAP_05974, OIDAAP_03567, OIDAAP_05087, OIDAAP_02879, OIDAAP_00323, OIDAAP_00388, OIDAAP_02368, OIDAAP_02484, OIDAAP_03417, OIDAAP_03741, OIDAAP_04730, OIDAAP_05526, OIDAAP_06250, OIDAAP_03525, OIDAAP_03528, OIDAAP_02916, OIDAAP_03375, OIDAAP_04961, OIDAAP_00197, OIDAAP_01257, OIDAAP_02598, OIDAAP_03569, OIDAAP_01252, OIDAAP_01256, OIDAAP_02988, OIDAAP_03716, OIDAAP_04510, OIDAAP_03374, OIDAAP_03081, OIDAAP_02717, OIDAAP_01070, OIDAAP_02920, OIDAAP_05003, OIDAAP_04139, OIDAAP_03354, OIDAAP_03355, OIDAAP_04735, OIDAAP_04126, OIDAAP_02483, OIDAAP_00127, OIDAAP_02807, OIDAAP_01059, OIDAAP_04318, OIDAAP_01537, OIDAAP_06000, OIDAAP_00521, OIDAAP_01036, OIDAAP_04326, OIDAAP_01581, OIDAAP_02686, OIDAAP_02250, OIDAAP_02252, OIDAAP_02254, OIDAAP_05916, OIDAAP_01891, OIDAAP_05831, OIDAAP_01465, OIDAAP_04560, OIDAAP_04975, OIDAAP_04990, OIDAAP_00040, OIDAAP_01573, OIDAAP_02771, OIDAAP_04498, OIDAAP_05933, OIDAAP_04440, OIDAAP_04781, OIDAAP_00953, OIDAAP_03522, OIDAAP_00581, OIDAAP_01364, OIDAAP_02340, OIDAAP_00372, OIDAAP_01389, OIDAAP_05233, OIDAAP_04553, OIDAAP_05768, OIDAAP_06022, OIDAAP_03947, OIDAAP_06023, OIDAAP_03705, OIDAAP_00371, OIDAAP_03810, OIDAAP_03991, OIDAAP_04595, OIDAAP_02134, OIDAAP_02136, OIDAAP_02088, OIDAAP_01628, OIDAAP_04701, OIDAAP_01890, OIDAAP_04397, OIDAAP_02292, OIDAAP_00455, OIDAAP_02003, OIDAAP_03023, OIDAAP_05754, OIDAAP_02154, OIDAAP_03054, OIDAAP_03372, OIDAAP_04787, OIDAAP_03313, OIDAAP_02573, OIDAAP_02600, OIDAAP_02637, OIDAAP_02159, OIDAAP_01224, OIDAAP_03634, OIDAAP_06131, OIDAAP_03270, OIDAAP_02599, OIDAAP_00442, OIDAAP_01230, OIDAAP_03927, OIDAAP_03929, OIDAAP_00654, OIDAAP_01016, OIDAAP_03586, OIDAAP_03587, OIDAAP_03628, OIDAAP_04082, OIDAAP_04095, OIDAAP_04412, OIDAAP_04863, OIDAAP_04877, OIDAAP_00068, OIDAAP_01869, OIDAAP_02372, OIDAAP_02567, OIDAAP_04547, OIDAAP_05615, OIDAAP_00079, OIDAAP_01466

Subsystem: Alternate Carbon Metabolism